# Carbon metabolism - Natrinema zhouii
KEGG pathway nay01200
Organism: Natrinema zhouii (Prokaryotes > Archaea > Methanobacteriota > Natrinema)
Projected from a reference pathway through KEGG orthologs, so not all of it need apply to this organism.
Class: Pathway map

Carbon metabolism is the most basic aspect of life. This map presents an overall view of central carbon metabolism, where the number of carbons is shown for each compound denoted by a circle, excluding a cofactor (CoA, CoM, THF, or THMPT) that is replaced by an asterisk. The map contains carbon utilization pathways of glycolysis (map00010), pentose phosphate pathway (map00030), and citrate cycle (map00020), and six known carbon fixation pathways (map00710 and map00720) as well as some pathways of methane metabolism (map00680). The six carbon fixation pathways are: (1) reductive pentose phosphate cycle (Calvin cycle) in plants and cyanobacteria that perform oxygenic photosynthesis, (2) reductive citrate cycle in photosynthetic green sulfur bacteria and some chemolithoautotrophs, (3) 3-hydroxypropionate bi-cycle in photosynthetic green nonsulfur bacteria, two variants of 4-hydroxybutyrate pathways in Crenarchaeota called (4) hydroxypropionate-hydroxybutyrate cycle and (5) dicarboxylate-hydroxybutyrate cycle, and (6) reductive acetyl-CoA pathway in methanogenic bacteria.

Citrate cycle (TCA cycle, Krebs cycle) (module M00009, complete in this genome):
(1) Acetyl-CoA + Oxaloacetate <=> Citrate. Citrate + CoA <=> Acetyl-CoA + H2O + Oxaloacetate (R00351, EC 2.3.3.1). Catalysed by citrate synthase: HYG81_07150, HYG81_24110.
(2) Citrate => Isocitrate. Citrate <=> cis-Aconitate + H2O (R01325, EC 4.2.1.3). Catalysed by aconitate hydratase: HYG81_08295, acnA (HYG81_14230). Then: Isocitrate <=> cis-Aconitate + H2O (R01900, EC 4.2.1.3). Catalysed by aconitate hydratase: HYG81_08295, acnA. Alternatively: Citrate <=> Isocitrate (R01324, EC 4.2.1.3). Catalysed by aconitate hydratase: HYG81_08295, acnA.
(3) Isocitrate => 2-Oxoglutarate. Isocitrate + NADP+ <=> Oxalosuccinate + NADPH + H+ (R01899, EC 1.1.1.42). Catalysed by isocitrate dehydrogenase: icd (HYG81_12695). Then: Oxalosuccinate <=> 2-Oxoglutarate + CO2 (R00268, EC 1.1.1.42). Catalysed by isocitrate dehydrogenase: icd. Alternatively: Isocitrate + NADP+ <=> 2-Oxoglutarate + CO2 + NADPH + H+ (R00267, EC 1.1.1.42). Catalysed by isocitrate dehydrogenase: icd.
(4) 2-Oxoglutarate + Enzyme N6-(lipoyl)lysine => [Dihydrolipoyllysine-residue succinyltransferase] S-succinyldihydrolipoyllysine. Reaction R00621 then R03316 or R01700. No gene is listed for this step.
(5) [Dihydrolipoyllysine-residue succinyltransferase] S-succinyldihydrolipoyllysine => Succinyl-CoA + Enzyme N6-(dihydrolipoyl)lysine. Reaction R02570. No gene is listed for this step.
(6) Enzyme N6-(dihydrolipoyl)lysine => Enzyme N6-(lipoyl)lysine. Enzyme N6-(dihydrolipoyl)lysine + NAD+ <=> Enzyme N6-(lipoyl)lysine + NADH + H+ (R07618, EC 1.8.1.4). Catalysed by dihydrolipoyl dehydrogenase: lpdA (HYG81_09470).
* Alternative to steps 4-5: 2-Oxoglutarate <=> Succinyl-CoA. 2 Reduced ferredoxin + Succinyl-CoA + CO2 + 2 H+ <=> 2 Oxidized ferredoxin + 2-Oxoglutarate + CoA (R01197, EC 1.2.7.11, 1.2.7.3). Catalysed by 2-oxoglutarate/2-oxoacid ferredoxin oxidoreductase subunit alpha: HYG81_02420; 2-oxoglutarate/2-oxoacid ferredoxin oxidoreductase subunit beta: HYG81_02415.
(7) Succinyl-CoA <=> Succinate. ATP + Succinate + CoA <=> ADP + Orthophosphate + Succinyl-CoA (R00405, EC 6.2.1.5). Catalysed by succinyl-CoA synthetase alpha subunit: sucD (HYG81_00630); succinyl-CoA synthetase beta subunit: sucC (HYG81_00625). Alternatively: Succinyl-CoA + Acetate <=> Acetyl-CoA + Succinate (R10343, EC 2.8.3.18). Catalysed by succinyl-CoA:acetate CoA-transferase: HYG81_23420, HYG81_23805.
(8) Succinate <=> Fumarate. Quinone + Succinate <=> Hydroquinone + Fumarate (R02164, EC 1.3.5.1). Catalysed by succinate dehydrogenase flavoprotein subunit: HYG81_15320; succinate dehydrogenase iron-sulfur subunit: HYG81_15315, HYG81_19920; succinate dehydrogenase cytochrome b subunit: sdhC (HYG81_15305); succinate dehydrogenase membrane anchor subunit: HYG81_15310.
(9) Fumarate <=> (S)-Malate. (S)-Malate <=> Fumarate + H2O (R01082, EC 4.2.1.2). Catalysed by fumarate hydratase, class II: HYG81_18440.
(10) (S)-Malate <=> Oxaloacetate. (S)-Malate + NAD+ <=> Oxaloacetate + NADH + H+ (R00342, EC 1.1.1.37). Catalysed by malate dehydrogenase: mdh (HYG81_10810).

Glycolysis, core module involving three-carbon compounds (module M00002, complete in this genome):
(1) Glycerone phosphate <=> D-Glyceraldehyde 3-phosphate. D-Glyceraldehyde 3-phosphate <=> Glycerone phosphate (R01015, EC 5.3.1.1). Catalysed by triosephosphate isomerase (TIM): tpiA (HYG81_00860).
(2) D-Glyceraldehyde 3-phosphate <=> 3-Phospho-D-glyceroyl phosphate. D-Glyceraldehyde 3-phosphate + Orthophosphate + NAD+ <=> 3-Phospho-D-glyceroyl phosphate + NADH + H+ (R01061, EC 1.2.1.59). Catalysed by glyceraldehyde-3-phosphate dehydrogenase (NAD(P)+) (phosphorylating): HYG81_11655. Alternatively: D-Glyceraldehyde 3-phosphate + Orthophosphate + NADP+ <=> 3-Phospho-D-glyceroyl phosphate + NADPH + H+ (R01063, EC 1.2.1.59). Catalysed by glyceraldehyde-3-phosphate dehydrogenase (NAD(P)+) (phosphorylating): HYG81_11655.
(3) 3-Phospho-D-glyceroyl phosphate <=> 3-Phospho-D-glycerate. ATP + 3-Phospho-D-glycerate <=> ADP + 3-Phospho-D-glyceroyl phosphate (R01512, EC 2.7.2.3). Catalysed by phosphoglycerate kinase: pgk (HYG81_14775).
(4) 3-Phospho-D-glycerate <=> 2-Phospho-D-glycerate. 2-Phospho-D-glycerate <=> 3-Phospho-D-glycerate (R01518, EC 5.4.2.12). Catalysed by 2,3-bisphosphoglycerate-independent phosphoglycerate mutase: gpmI (HYG81_17845).
(5) 2-Phospho-D-glycerate <=> Phosphoenolpyruvate. 2-Phospho-D-glycerate <=> Phosphoenolpyruvate + H2O (R00658, EC 4.2.1.11). Catalysed by enolase 1/2/3: eno (HYG81_01045).
(6) Phosphoenolpyruvate => Pyruvate. ATP + Pyruvate <=> ADP + Phosphoenolpyruvate (R00200, EC 2.7.1.40). Catalysed by pyruvate kinase: pyk (HYG81_12395).

Semi-phosphorylative Entner-Doudoroff pathway, gluconate => glycerate-3P (module M00308, complete in this genome):
(1) D-Gluconic acid => 2-Dehydro-3-deoxy-D-gluconate. D-Gluconic acid <=> 2-Dehydro-3-deoxy-D-gluconate + H2O (R01538, EC 4.2.1.140). Catalysed by gluconate/galactonate dehydratase: HYG81_01505, HYG81_02195, HYG81_23400, HYG81_24285.
(2) 2-Dehydro-3-deoxy-D-gluconate => 2-Dehydro-3-deoxy-6-phospho-D-gluconate. ATP + 2-Dehydro-3-deoxy-D-gluconate <=> ADP + 2-Dehydro-3-deoxy-6-phospho-D-gluconate (R01541, EC 2.7.1.45). Catalysed by 2-dehydro-3-deoxygluconokinase: HYG81_07225.
(3) 2-Dehydro-3-deoxy-6-phospho-D-gluconate <=> D-Glyceraldehyde 3-phosphate + Pyruvate (R05605, EC 4.1.2.14). Catalysed by 2-dehydro-3-deoxyphosphogluconate aldolase / (4S)-4-hydroxy-2-oxoglutarate aldolase: HYG81_02155.
(4) D-Glyceraldehyde 3-phosphate <=> 3-Phospho-D-glyceroyl phosphate. Reaction R01061 (HYG81_11655), as in step 2 of module M00002. Alternatively: Reaction R01063 (HYG81_11655), as in step 2 of module M00002.
(5) 3-Phospho-D-glyceroyl phosphate <=> 3-Phospho-D-glycerate. Reaction R01512 (pgk), as in step 3 of module M00002.

Methylcitrate cycle (module M00982, complete in this genome):
(1) Oxaloacetate + Propanoyl-CoA <=> 2-Methylcitrate. Reaction R00931. No gene is listed for this step.
(2) 2-Methylcitrate => 2-Methyl-trans-aconitate. Reaction R11263. No gene is listed for this step.
(3) 2-Methyl-trans-aconitate => (Z)-But-2-ene-1,2,3-tricarboxylate. Reaction R11264. No gene is listed for this step.
* Alternative to steps 2-3: 2-Methylcitrate => (Z)-But-2-ene-1,2,3-tricarboxylate. 2-Methylcitrate <=> (Z)-But-2-ene-1,2,3-tricarboxylate + H2O (R04424, EC 4.2.1.79). Catalysed by 2-methylcitrate dehydratase: HYG81_25815.
(4) (Z)-But-2-ene-1,2,3-tricarboxylate <=> (2S,3R)-3-Hydroxybutane-1,2,3-tricarboxylate. (2S,3R)-3-Hydroxybutane-1,2,3-tricarboxylate <=> (Z)-But-2-ene-1,2,3-tricarboxylate + H2O (R04425, EC 4.2.1.99). Catalysed by aconitate hydratase A / 2-methylisocitrate dehydratase: acnA.
(5) (2S,3R)-3-Hydroxybutane-1,2,3-tricarboxylate <=> Succinate. (2S,3R)-3-Hydroxybutane-1,2,3-tricarboxylate <=> Pyruvate + Succinate (R00409, EC 4.1.3.30). Catalysed by methylisocitrate lyase: HYG81_24165.
(6) Succinate <=> Fumarate. Reaction R02164 (HYG81_15320, HYG81_15315, HYG81_19920, sdhC, HYG81_15310), as in step 8 of module M00009.
(7) Fumarate <=> (S)-Malate. Reaction R01082 (HYG81_18440), as in step 9 of module M00009.
(8) (S)-Malate <=> Oxaloacetate. Reaction R00342 (mdh), as in step 10 of module M00009.

Glycine cleavage system (module M00621, complete in this genome):
(1) Glycine + Lipoylprotein <=> [Protein]-S8-aminomethyldihydrolipoyllysine + CO2 (R03425, EC 1.4.4.2). Catalysed by glycine cleavage system P protein (glycine dehydrogenase) subunit 1: gcvPA (HYG81_01805); glycine cleavage system P protein (glycine dehydrogenase) subunit 2: gcvPB (HYG81_01800).
(2) [Protein]-S8-aminomethyldihydrolipoyllysine + Tetrahydrofolate <=> Dihydrolipoylprotein + 5,10-Methylenetetrahydrofolate + Ammonia (R04125, EC 2.1.2.10). Catalysed by glycine cleavage system T protein (aminomethyltransferase): gcvT (HYG81_01855), HYG81_08540.
(3) Dihydrolipoylprotein => Lipoylprotein. Dihydrolipoylprotein + NAD+ <=> Lipoylprotein + NADH + H+ (R03815, EC 1.8.1.4). Catalysed by dihydrolipoyl dehydrogenase: lpdA.
(4) From the substrate of step 2: Glycine + Tetrahydrofolate => Ammonia + 5,10-Methylenetetrahydrofolate. Glycine + Tetrahydrofolate + NAD+ <=> 5,10-Methylenetetrahydrofolate + Ammonia + CO2 + NADH + H+ (R01221, EC 1.4.1.27). Catalysed by glycine cleavage system P protein (glycine dehydrogenase) subunit 1: gcvPA; glycine cleavage system P protein (glycine dehydrogenase) subunit 2: gcvPB; dihydrolipoyl dehydrogenase: lpdA; glycine cleavage system T protein (aminomethyltransferase): gcvT, HYG81_08540; glycine cleavage system H protein: gcvH (HYG81_01860).

Propanoyl-CoA metabolism, propanoyl-CoA => succinyl-CoA (module M00741, complete in this genome):
(1) Propanoyl-CoA => (S)-Methylmalonyl-CoA. ATP + Propanoyl-CoA + HCO3- <=> ADP + Orthophosphate + (S)-Methylmalonyl-CoA (R01859, EC 6.4.1.3). Catalysed by acetyl-CoA/propionyl-CoA/long-chain acyl-CoA carboxylase, biotin carboxylase, biotin carboxyl carrier protein: HYG81_14435; acetyl-CoA/propionyl-CoA carboxylase carboxyl transferase subunit: HYG81_14450; acetyl-CoA/propionyl-CoA carboxylase, PccX subunit: HYG81_14445.
(2) (S)-Methylmalonyl-CoA => (R)-Methylmalonyl-CoA. (R)-Methylmalonyl-CoA <=> (S)-Methylmalonyl-CoA (R02765, EC 5.1.99.1). Catalysed by methylmalonyl-CoA/ethylmalonyl-CoA epimerase: mce (HYG81_02440), HYG81_24775.
(3) (R)-Methylmalonyl-CoA <=> Succinyl-CoA (R00833, EC 5.4.99.2). Catalysed by methylmalonyl-CoA mutase, N-terminal domain: HYG81_02455, HYG81_17130, HYG81_22575, HYG81_23685; methylmalonyl-CoA mutase, C-terminal domain: HYG81_16855, HYG81_22580.

Cysteine biosynthesis, serine => cysteine (module M00021, complete in this genome):
(1) L-Serine => O-Acetyl-L-serine. L-Serine + Acetyl-CoA <=> O-Acetyl-L-serine + CoA (R00586, EC 2.3.1.30). Catalysed by serine O-acetyltransferase: cysE (HYG81_10730).
(2) O-Acetyl-L-serine + Hydrogen sulfide => L-Cysteine. O-Acetyl-L-serine + Hydrogen sulfide <=> L-Cysteine + Acetate (R00897, EC 2.5.1.47). Catalysed by cysteine synthase: HYG81_14195, HYG81_15960.

Dicarboxylate-hydroxybutyrate cycle (module M00374, partly present):
(1) Acetyl-CoA <=> Pyruvate. 2 Reduced ferredoxin + Acetyl-CoA + CO2 + 2 H+ <=> 2 Oxidized ferredoxin + Pyruvate + CoA (R01196, EC 1.2.7.1, 1.2.7.11). Catalysed by pyruvate ferredoxin oxidoreductase alpha subunit: HYG81_16405; pyruvate ferredoxin oxidoreductase beta subunit: HYG81_16410; 2-oxoglutarate/2-oxoacid ferredoxin oxidoreductase subunit alpha: HYG81_02420; 2-oxoglutarate/2-oxoacid ferredoxin oxidoreductase subunit beta: HYG81_02415.
(2) Pyruvate => Phosphoenolpyruvate. ATP + Pyruvate + H2O <=> AMP + Phosphoenolpyruvate + Orthophosphate (R00199, EC 2.7.9.2). Catalysed by pyruvate, water dikinase: ppsA (HYG81_17680).
(3) Phosphoenolpyruvate => Oxaloacetate. Orthophosphate + Oxaloacetate <=> H2O + Phosphoenolpyruvate + CO2 (R00345, EC 4.1.1.31). Catalysed by phosphoenolpyruvate carboxylase: ppc (HYG81_02040).
(4) Oxaloacetate <=> (S)-Malate. Reaction R00342 (mdh), as in step 10 of module M00009.
(5) (S)-Malate <=> Fumarate. Reaction R01082 (HYG81_18440), as in step 9 of module M00009.
(6) Fumarate <=> Succinate. Reaction R02164 (HYG81_15320, HYG81_15315, HYG81_19920, sdhC, HYG81_15310), as in step 8 of module M00009.
(7) Succinate <=> Succinyl-CoA. Reaction R00405 (sucD, sucC), as in step 7 of module M00009.
(8) Succinyl-CoA => Succinate semialdehyde. Reaction R09280. No gene is listed for this step.
(9) Succinate semialdehyde <=> 4-Hydroxybutanoic acid. Reaction R09281. No gene is listed for this step.
(10) 4-Hydroxybutanoic acid => 4-Hydroxybutyryl-CoA. Reaction R09279. No gene is listed for this step.
(11) 4-Hydroxybutyryl-CoA <=> Crotonoyl-CoA. Reaction R10782. No gene is listed for this step.
(12) Crotonoyl-CoA <=> (S)-3-Hydroxybutanoyl-CoA. (S)-3-Hydroxybutanoyl-CoA <=> Crotonoyl-CoA + H2O (R03026, EC 4.2.1.150, 4.2.1.17). Catalysed by short-chain-enoyl-CoA hydratase: HYG81_04485, HYG81_24745; enoyl-CoA hydratase / 3-hydroxyacyl-CoA dehydrogenase: HYG81_05855, HYG81_14900, HYG81_22775.
(13) (S)-3-Hydroxybutanoyl-CoA <=> Acetoacetyl-CoA. (S)-3-Hydroxybutanoyl-CoA + NAD+ <=> Acetoacetyl-CoA + NADH + H+ (R01975, EC 1.1.1.35). Catalysed by enoyl-CoA hydratase / 3-hydroxyacyl-CoA dehydrogenase: HYG81_05855, HYG81_14900, HYG81_22775.
(14) Acetoacetyl-CoA <=> Acetyl-CoA. 2 Acetyl-CoA <=> CoA + Acetoacetyl-CoA (R00238, EC 2.3.1.9). Catalysed by acetyl-CoA C-acetyltransferase: HYG81_06680, HYG81_14350, HYG81_16830, HYG81_22550, HYG81_22770, HYG81_22985, HYG81_23665, HYG81_24715.

Glycolysis (Embden-Meyerhof pathway), glucose => pyruvate (module M00001, partly present):
(1) alpha-D-Glucose => alpha-D-Glucose 6-phosphate. ATP + alpha-D-Glucose <=> ADP + alpha-D-Glucose 6-phosphate (R01786, EC 2.7.1.2). Catalysed by glucokinase: HYG81_07400.
(2) alpha-D-Glucose 6-phosphate <=> D-Fructose 6-phosphate (R13199, EC 5.3.1.9). Catalysed by glucose-6-phosphate isomerase: HYG81_12145.
(3) D-Fructose 6-phosphate => D-Fructose 1,6-bisphosphate. Reaction R00756 or R05805. No gene is listed for this step.
(4) D-Fructose 1,6-bisphosphate <=> Glycerone phosphate + D-Glyceraldehyde 3-phosphate (R01068, EC 4.1.2.13). Catalysed by fructose-bisphosphate aldolase, class I: HYG81_06270, HYG81_16740; fructose-bisphosphate aldolase / 2-amino-3,7-dideoxy-D-threo-hept-6-ulosonate synthase: HYG81_12485.
(5) Glycerone phosphate <=> D-Glyceraldehyde 3-phosphate. Reaction R01015 (tpiA), as in step 1 of module M00002.
(6) D-Glyceraldehyde 3-phosphate <=> 3-Phospho-D-glyceroyl phosphate. Reaction R01061 (HYG81_11655), as in step 2 of module M00002. Alternatively: Reaction R01063 (HYG81_11655), as in step 2 of module M00002.
(7) 3-Phospho-D-glyceroyl phosphate <=> 3-Phospho-D-glycerate. Reaction R01512 (pgk), as in step 3 of module M00002.
(8) 3-Phospho-D-glycerate <=> 2-Phospho-D-glycerate. Reaction R01518 (gpmI), as in step 4 of module M00002.
(9) 2-Phospho-D-glycerate <=> Phosphoenolpyruvate. Reaction R00658 (eno), as in step 5 of module M00002.
(10) Phosphoenolpyruvate => Pyruvate. Reaction R00200 (pyk), as in step 6 of module M00002.

Methylaspartate cycle (module M00740, partly present):
(1) Oxaloacetate + Acetyl-CoA <=> Citrate. Reaction R00351 (HYG81_07150, HYG81_24110), as in step 1 of module M00009.
(2) Citrate => cis-Aconitate. Reaction R01325 (HYG81_08295, acnA), as in step 2 of module M00009.
(3) cis-Aconitate => Isocitrate. Reaction R01900 (HYG81_08295, acnA), as in step 2 of module M00009.
(4) Isocitrate => Oxalosuccinate. Reaction R01899 (icd), as in step 3 of module M00009.
(5) Oxalosuccinate => 2-Oxoglutarate. Reaction R00268 (icd), as in step 3 of module M00009.
(6) 2-Oxoglutarate <=> L-Glutamate. L-Glutamate + NADP+ + H2O <=> 2-Oxoglutarate + Ammonia + NADPH + H+ (R00248, EC 1.4.1.3). Catalysed by glutamate dehydrogenase (NAD(P)+): HYG81_05140, HYG81_06975, HYG81_16655, HYG81_20830, HYG81_21010, HYG81_21910.
(7) L-Glutamate => L-threo-3-Methylaspartate. L-threo-3-Methylaspartate <=> L-Glutamate (R00262, EC 5.4.99.1). Catalysed by methylaspartate mutase sigma subunit: HYG81_06915, HYG81_14710; methylaspartate mutase epsilon subunit: HYG81_14705.
(8) L-threo-3-Methylaspartate => Mesaconate. L-threo-3-Methylaspartate <=> Mesaconate + Ammonia (R03696, EC 4.3.1.2). Catalysed by methylaspartate ammonia-lyase: HYG81_14700.
(9) Mesaconate => 2-Methylfumaryl-CoA. Succinyl-CoA + Mesaconate <=> Succinate + 2-Methylfumaryl-CoA (R10904, EC 2.8.3.26). Catalysed by succinyl-CoA:mesaconate CoA transferase: HYG81_14715.
(10) 2-Methylfumaryl-CoA <=> L-erythro-3-Methylmalyl-CoA. L-erythro-3-Methylmalyl-CoA <=> 2-Methylfumaryl-CoA + H2O (R05076, EC 4.2.1.148). Catalysed by 2-methylfumaryl-CoA hydratase: HYG81_14695.
(11) L-erythro-3-Methylmalyl-CoA <=> Glyoxylate. Propanoyl-CoA + Glyoxylate <=> L-erythro-3-Methylmalyl-CoA (R00934, EC 4.1.3.24). Catalysed by beta-methylmalyl-CoA/(S)-malyl-CoA lyase: HYG81_14690.
(12) Glyoxylate + Acetyl-CoA <=> L-Malyl-CoA. Reaction R00473. No gene is listed for this step.
(13) L-Malyl-CoA => (S)-Malate. Reaction R10612. No gene is listed for this step.
(14) (S)-Malate <=> Oxaloacetate. Reaction R00342 (mdh), as in step 10 of module M00009.

Formaldehyde assimilation, serine pathway (module M00346, partly present):
(1) Glycine => L-Serine. 5,10-Methylenetetrahydrofolate + Glycine + H2O <=> Tetrahydrofolate + L-Serine (R00945, EC 2.1.2.1). Catalysed by glycine hydroxymethyltransferase: HYG81_10470, HYG81_14300.
(2) L-Serine => Hydroxypyruvate. L-Serine + Glyoxylate <=> Hydroxypyruvate + Glycine (R00588, EC 2.6.1.45). Catalysed by alanine-glyoxylate transaminase / serine-glyoxylate transaminase / serine-pyruvate transaminase: HYG81_00135.
(3) Hydroxypyruvate => D-Glycerate. Reaction R01388. No gene is listed for this step.
(4) D-Glycerate => 2-Phospho-D-glycerate. D-Glycerate + ATP <=> 2-Phospho-D-glycerate + ADP (R08572, EC 2.7.1.165). Catalysed by glycerate 2-kinase: HYG81_12920.
(5) 2-Phospho-D-glycerate <=> Phosphoenolpyruvate. Reaction R00658 (eno), as in step 5 of module M00002.
(6) Phosphoenolpyruvate => Oxaloacetate. Reaction R00345 (ppc), as in step 3 of module M00374.
(7) Oxaloacetate <=> (S)-Malate. Reaction R00342 (mdh), as in step 10 of module M00009.
(8) (S)-Malate => L-Malyl-CoA. Reaction R01256. No gene is listed for this step.
(9) L-Malyl-CoA <=> Glyoxylate. Reaction R00473. No gene is listed for this step.
(10) Glyoxylate => Glycine. Reaction R00588 (HYG81_00135), as in step 2 of module M00346.

Semi-phosphorylative Entner-Doudoroff pathway, gluconate/galactonate => glycerate-3P (module M00633, partly present):
(1) D-Gluconic acid => 2-Dehydro-3-deoxy-D-gluconate. Reaction R01538 (HYG81_01505, HYG81_02195, HYG81_23400, HYG81_24285), as in step 1 of module M00308.
(2) 2-Dehydro-3-deoxy-D-gluconate => 2-Dehydro-3-deoxy-6-phospho-D-gluconate. Reaction R01541 (HYG81_07225), as in step 2 of module M00308.
(3) 2-Dehydro-3-deoxy-6-phospho-D-gluconate <=> D-Glyceraldehyde 3-phosphate + Pyruvate. Reaction R05605 (HYG81_02155), as in step 3 of module M00308.
(4) New starting compound: D-Galactonate => 2-Dehydro-3-deoxy-D-galactonate. D-Galactonate <=> 2-Dehydro-3-deoxy-D-galactonate + H2O (R03033, EC 4.2.1.140). Catalysed by gluconate/galactonate dehydratase: HYG81_01505, HYG81_02195, HYG81_23400, HYG81_24285.
(5) 2-Dehydro-3-deoxy-D-galactonate => 2-Dehydro-3-deoxy-6-phospho-D-galactonate. Reaction R03387. No gene is listed for this step.
(6) 2-Dehydro-3-deoxy-6-phospho-D-galactonate => D-Glyceraldehyde 3-phosphate. Reaction R01064. No gene is listed for this step.
(7) D-Glyceraldehyde 3-phosphate => 3-Phospho-D-glycerate. D-Glyceraldehyde 3-phosphate + NADP+ + H2O <=> 3-Phospho-D-glycerate + NADPH + H+ (R01058, EC 1.2.1.90). Catalysed by glyceraldehyde-3-phosphate dehydrogenase [NAD(P)+]: HYG81_14030. Alternatively: D-Glyceraldehyde 3-phosphate + NAD+ + H2O <=> 3-Phospho-D-glycerate + NADH + H+ (R10860, EC 1.2.1.90). Catalysed by glyceraldehyde-3-phosphate dehydrogenase [NAD(P)+]: HYG81_14030.

Pentose phosphate pathway, oxidative phase, glucose-6P => ribulose-5P (module M00006, partly present):
(1) beta-D-Glucose 6-phosphate => D-Glucono-1,5-lactone 6-phosphate. beta-D-Glucose 6-phosphate + NAD+ <=> D-Glucono-1,5-lactone 6-phosphate + NADH + H+ (R10907, EC 1.1.1.388). Catalysed by NAD+ dependent glucose-6-phosphate dehydrogenase: HYG81_12865, HYG81_23160.
(2) D-Glucono-1,5-lactone 6-phosphate => 6-Phospho-D-gluconate. Reaction R02035. No gene is listed for this step.
(3) 6-Phospho-D-gluconate => D-Ribulose 5-phosphate. 6-Phospho-D-gluconate + NADP+ <=> D-Ribulose 5-phosphate + CO2 + NADPH + H+ (R01528, EC 1.1.1.44). Catalysed by 6-phosphogluconate dehydrogenase: gnd (HYG81_08270), gnd (HYG81_25850). Alternatively: 6-Phospho-D-gluconate + NAD+ <=> D-Ribulose 5-phosphate + CO2 + NADH + H+ (R10221, EC 1.1.1.343). Catalysed by 6-phosphogluconate dehydrogenase: gnd.

Serine biosynthesis, glycerate-3P => serine (module M00020, partly present):
(1) 3-Phospho-D-glycerate => 3-Phosphonooxypyruvate. 3-Phospho-D-glycerate + NAD+ <=> 3-Phosphonooxypyruvate + NADH + H+ (R01513, EC 1.1.1.95). Catalysed by D-3-phosphoglycerate dehydrogenase / 2-oxoglutarate reductase: serA (HYG81_10185), HYG81_24125.
(2) 3-Phosphonooxypyruvate => O-Phospho-L-serine. Reaction R04173. No gene is listed for this step.
(3) O-Phospho-L-serine => L-Serine. O-Phospho-L-serine + H2O <=> L-Serine + Orthophosphate (R00582, EC 3.1.3.3). Catalysed by phosphoserine phosphatase: serB (HYG81_10175).

Further reactions:
* Acetyl-CoA => Malonyl-CoA. ATP + Acetyl-CoA + HCO3- <=> ADP + Orthophosphate + Malonyl-CoA (R00742, EC 6.4.1.2). Catalysed by acetyl-CoA/propionyl-CoA/long-chain acyl-CoA carboxylase, biotin carboxylase, biotin carboxyl carrier protein: HYG81_14435; acetyl-CoA/propionyl-CoA carboxylase carboxyl transferase subunit: HYG81_14450; acetyl-CoA/propionyl-CoA carboxylase, PccX subunit: HYG81_14445.
* 3-Hydroxypropanoate => 3-Hydroxypropionyl-CoA. 3-Hydroxypropionyl-CoA + Diphosphate + AMP <=> 3-Hydroxypropanoate + CoA + ATP (R09286, EC 6.2.1.36). Catalysed by acrylyl-CoA reductase (NADPH) / 3-hydroxypropionyl-CoA dehydratase / 3-hydroxypropionyl-CoA synthetase: HYG81_22555.
* 3-Hydroxypropionyl-CoA => Propenoyl-CoA. 3-Hydroxypropionyl-CoA <=> Propenoyl-CoA + H2O (R03045, EC 4.2.1.116). Catalysed by acrylyl-CoA reductase (NADPH) / 3-hydroxypropionyl-CoA dehydratase / 3-hydroxypropionyl-CoA synthetase: HYG81_22555.
* Propenoyl-CoA => Propanoyl-CoA. Propanoyl-CoA + NADP+ <=> Propenoyl-CoA + NADPH + H+ (R00919, EC 1.3.1.84). Catalysed by acrylyl-CoA reductase (NADPH) / 3-hydroxypropionyl-CoA dehydratase / 3-hydroxypropionyl-CoA synthetase: HYG81_22555.
* (R)-3-Hydroxybutanoyl-CoA <=> Crotonoyl-CoA. (R)-3-Hydroxybutanoyl-CoA <=> Crotonoyl-CoA + H2O (R03027, EC 4.2.1.55). Catalysed by 3-hydroxybutyryl-CoA dehydratase: HYG81_04350.
* (2S)-Ethylmalonyl-CoA <=> (2R)-Ethylmalonyl-CoA (R09979, EC 5.1.99.1). Catalysed by methylmalonyl-CoA/ethylmalonyl-CoA epimerase: mce, HYG81_24775.
* D-Fructose 1,6-bisphosphate => D-Fructose 6-phosphate. D-Fructose 1,6-bisphosphate + H2O <=> D-Fructose 6-phosphate + Orthophosphate (R00762, EC 3.1.3.11). Catalysed by fructose-1,6-bisphosphatase I: HYG81_06275, HYG81_16735.
* D-Erythrose 4-phosphate + Glycerone phosphate => Sedoheptulose 1,7-bisphosphate. Sedoheptulose 1,7-bisphosphate <=> Glycerone phosphate + D-Erythrose 4-phosphate (R01829, EC 4.1.2.13). Catalysed by fructose-bisphosphate aldolase, class I: HYG81_06270, HYG81_16740.
* D-Ribose 5-phosphate <=> D-Ribulose 5-phosphate (R01056, EC 5.3.1.6). Catalysed by ribose 5-phosphate isomerase A: rpiA (HYG81_10680).
* Hydrogen peroxide => Oxygen. 2 Hydrogen peroxide <=> Oxygen + 2 H2O (R00009, EC 1.11.1.6). Catalysed by catalase: HYG81_14400.
* Glyoxylate + L-Glutamate => 2-Oxoglutarate + Glycine. Glycine + 2-Oxoglutarate <=> Glyoxylate + L-Glutamate (R00372, EC 2.6.1.44). Catalysed by alanine-glyoxylate transaminase / serine-glyoxylate transaminase / serine-pyruvate transaminase: HYG81_00135.
* Glyoxylate => Glycine. L-Alanine + Glyoxylate <=> Pyruvate + Glycine (R00369, EC 2.6.1.44). Catalysed by alanine-glyoxylate transaminase / serine-glyoxylate transaminase / serine-pyruvate transaminase: HYG81_00135.
* 5-Formyl-5,6,7,8-tetrahydromethanopterin <=> 5,10-Methenyltetrahydromethanopterin. 5,10-Methenyltetrahydromethanopterin + H2O <=> 5-Formyl-5,6,7,8-tetrahydromethanopterin + H+ (R03464, EC 3.5.4.27). Catalysed by methenyltetrahydromethanopterin cyclohydrolase: mch (HYG81_05585).
* 5,10-Methylenetetrahydromethanopterin => 5-Methyl-5,6,7,8-tetrahydromethanopterin. 5,10-Methylenetetrahydromethanopterin + Reduced coenzyme F420 <=> 5-Methyl-5,6,7,8-tetrahydromethanopterin + Coenzyme F420 (R04464, EC 1.5.98.2). Catalysed by 5,10-methylenetetrahydromethanopterin reductase: HYG81_09345.
* Coenzyme M 7-mercaptoheptanoylthreonine-phosphate heterodisulfide => Coenzyme B + Coenzyme M. Coenzyme B + Coenzyme M + 2 Reduced ferredoxin + 2 CO2 + 2 H+ <=> Coenzyme M 7-mercaptoheptanoylthreonine-phosphate heterodisulfide + 2 Oxidized ferredoxin + 2 Formate (R11944, EC 1.8.98.6). Catalysed by formate dehydrogenase (coenzyme F420) alpha subunit: fdhF (HYG81_16490).
* Acetate => Acetyl-CoA. ATP + Acetate + CoA <=> AMP + Diphosphate + Acetyl-CoA (R00235, EC 6.2.1.1). Catalysed by acetyl-CoA synthetase: HYG81_00730, acs (HYG81_15555), acs (HYG81_15565), HYG81_17580, HYG81_20885, HYG81_23680, HYG81_25075.
* 10-Formyltetrahydrofolate => 5,10-Methenyltetrahydrofolate. 5,10-Methenyltetrahydrofolate + H2O <=> 10-Formyltetrahydrofolate + H+ (R01655, EC 3.5.4.9). Catalysed by methylenetetrahydrofolate dehydrogenase (NADP+) / methenyltetrahydrofolate cyclohydrolase: folD (HYG81_14285).
* 5,10-Methenyltetrahydrofolate => 5,10-Methylenetetrahydrofolate. 5,10-Methylenetetrahydrofolate + NADP+ <=> 5,10-Methenyltetrahydrofolate + NADPH (R01220, EC 1.5.1.5). Catalysed by methylenetetrahydrofolate dehydrogenase (NADP+) / methenyltetrahydrofolate cyclohydrolase: folD.
* Oxaloacetate => Phosphoenolpyruvate. ATP + Oxaloacetate <=> ADP + Phosphoenolpyruvate + CO2 (R00341, EC 4.1.1.49). Catalysed by phosphoenolpyruvate carboxykinase (ATP): HYG81_18015.
* (S)-Malate <=> Pyruvate + CO2. (S)-Malate + NADP+ <=> Pyruvate + CO2 + NADPH + H+ (R00216, EC 1.1.1.40). Catalysed by malate dehydrogenase (oxaloacetate-decarboxylating)(NADP+): HYG81_01635, HYG81_04435.
* D-Ribose 5-phosphate <=> 5-Phospho-alpha-D-ribose 1-diphosphate. ATP + D-Ribose 5-phosphate <=> AMP + 5-Phospho-alpha-D-ribose 1-diphosphate (R01049, EC 2.7.6.1). Catalysed by ribose-phosphate pyrophosphokinase: HYG81_10220.
* D-Glyceraldehyde => D-Glycerate. D-Glyceraldehyde + H2O + Oxidized ferredoxin <=> D-Glycerate + H+ + Reduced ferredoxin (R08571, EC 1.2.7.5). Catalysed by aldehyde:ferredoxin oxidoreductase: HYG81_02490, HYG81_11835, HYG81_13780, HYG81_17385.
* Pyruvate => Acetyl-CoA. Pyruvate + CoA + NAD+ <=> Acetyl-CoA + CO2 + NADH + H+ (R00209, EC 1.2.1.104). Catalysed by pyruvate dehydrogenase E1 component subunit alpha: pdhA (HYG81_08560), pdhA (HYG81_09485); pyruvate dehydrogenase E1 component subunit beta: HYG81_09480, HYG81_18735; dihydrolipoyl dehydrogenase: lpdA; pyruvate dehydrogenase E2 component (dihydrolipoyllysine-residue acetyltransferase): HYG81_09475.
* (S)-3-Hydroxybutanoyl-CoA <=> Acetoacetyl-CoA. (S)-3-Hydroxybutanoyl-CoA + NADP+ <=> Acetoacetyl-CoA + NADPH + H+ (R01976, EC 1.1.1.157). Catalysed by 3-hydroxybutyryl-CoA dehydrogenase: HYG81_16750, HYG81_22695, HYG81_23660, HYG81_24740.
* 2-Oxoglutarate => Succinyl-CoA. 2-Oxoglutarate + CoA + NAD+ <=> Succinyl-CoA + CO2 + NADH + H+ (R08549, EC 1.2.1.105). Catalysed by dihydrolipoyl dehydrogenase: lpdA.
* alpha-D-Glucose 6-phosphate <=> beta-D-Fructose 6-phosphate (R02740, EC 5.3.1.9). Catalysed by glucose-6-phosphate isomerase: HYG81_12145.
* L-Serine => Ammonia + Pyruvate. L-Serine <=> Pyruvate + Ammonia (R00220, EC 4.3.1.19). Catalysed by threonine dehydratase: ilvA (HYG81_07000), ilvA (HYG81_07135), ilvA (HYG81_10485).
* Formate => CO2. Formate + NAD+ <=> H+ + CO2 + NADH (R00519, EC 1.17.1.9). Catalysed by formate dehydrogenase major subunit: HYG81_01460, HYG81_13390, fdhF (HYG81_17410); formate dehydrogenase iron-sulfur subunit: HYG81_01465.
* Formate => CO2. Formate + Coenzyme F420 <=> CO2 + Reduced coenzyme F420 (R10797, EC 1.17.98.3). Catalysed by formate dehydrogenase (coenzyme F420) alpha subunit: fdhF.
* Formaldehyde => Formate. Formaldehyde + NAD+ + H2O <=> Formate + NADH + H+ (R00604, EC 1.2.1.46). Catalysed by glutathione-independent formaldehyde dehydrogenase: HYG81_16460.

Other genes on the map:
* HYG81_01220: glucose 1-dehydrogenase [K22969; EC 1.1.1.47]

Modules complete in this genome:
* Cysteine biosynthesis, serine => cysteine (M00021)
* Citrate cycle, first carbon oxidation, oxaloacetate => 2-oxoglutarate (M00010)
* Citrate cycle, second carbon oxidation, 2-oxoglutarate => oxaloacetate (M00011)
* Glycolysis, core module involving three-carbon compounds (M00002)
* PRPP biosynthesis, ribose-5P => PRPP (M00005)
* Citrate cycle (TCA cycle, Krebs cycle) (M00009)
* Propanoyl-CoA metabolism, propanoyl-CoA => succinyl-CoA (M00741)
* Glycine cleavage system (M00621)
* CAM (Crassulacean acid metabolism), dark (M00168)
* Pyruvate oxidation, pyruvate => acetyl-CoA (M00307)
* Semi-phosphorylative Entner-Doudoroff pathway, gluconate => glycerate-3P (M00308)
* Methylcitrate cycle (M00982)
